A KEGG organism pathway
Organism: Campylobacter fetus subsp. fetus 82-40 (Prokaryotes > Bacteria > Campylobacterota > Campylobacter)
The steps and any description are KEGG's general ones. This genome's genes are matched to them by orthology.

Genes:
  CFF8240_0624: recombination and DNA strand exchange inhibitor protein [K07456]
  CFF8240_0716: ATP-dependent DNA helicase PcrA [K03657; EC 5.6.2.4]
  CFF8240_0961: UvrD/REP helicase [K03657; EC 5.6.2.4]
  xseA (CFF8240_0255): exodeoxyribonuclease VII, large subunit [K03601; EC 3.1.11.6]
  CFF8240_0614: conserved hypothetical protein [K03602; EC 3.1.11.6]
  recJ (CFF8240_1755): single-stranded-DNA-specific exonuclease RecJ [K07462; EC 3.1.-.-]
  CFF8240_1132: single-strand DNA-binding protein [K03111]
  CFF8240_1238: DNA polymerase III alpha subunit [K02337; EC 2.7.7.7]
  dnaN (CFF8240_0002): DNA polymerase III, beta subunit [K02338; EC 2.7.7.7]
  CFF8240_1423: DNA polymerase III gamma/tau subunit [K02343; EC 2.7.7.7]
  CFF8240_1130: DNA polymerase III, delta subunit superfamily [K02340; EC 2.7.7.7]
  CFF8240_1114: DNA polymerase III subunit delta [K02341; EC 2.7.7.7]
  CFF8240_0863: DNA polymerase III subunit epsilon [K02342; EC 2.7.7.7]
  ligA (CFF8240_1112): DNA ligase, NAD-dependent [K01972; EC 6.5.1.2]
  CFF8240_0670: DNA adenine methylase [K06223; EC 2.1.1.72]

Name of this pathway: Mismatch repair - Campylobacter fetus subsp. fetus 82-40
KEGG pathway cff03430
Class: Genetic Information Processing > Replication and repair
